AGORA2 Escherichia coli 180050: genome-scale metabolic model of Escherichia coli 180050 (version 2.01)
AGORA2 reconstructs the metabolism of human-associated microbes: drafts from KBase/ModelSEED refined with the DEMETER pipeline (Heinken et al. 2023, PMID 36658342).

The model has 3600 reactions, 3117 metabolites and 1381 genes. Metabolites by compartment: cytosol 1993, extracellular space 562, periplasm 562.

Subsystems (reactions, genes):
- Transport, periplasmatic: 1156, 0
- Exchange/demand reaction: 583, 109
- Glycerophospholipid metabolism: 205, 72
- Drug metabolism: 184, 3
- Fatty acid synthesis: 132, 13
- Nucleotide interconversion: 86, 75
- Arginine and proline metabolism: 44, 65
- Reactions with no subsystem: 40, 18
- Cell wall biosynthesis: 39, 38
- Glycolysis/gluconeogenesis: 38, 70
- Phenylalanine metabolism: 35, 39
- Pyruvate metabolism: 34, 66
- Xenobiotics metabolism: 34, 39
- Valine, leucine, and isoleucine metabolism: 33, 39
- Pentose phosphate pathway: 31, 40
- Methionine and cysteine metabolism: 31, 39
- Lipopolysaccharide biosynthesis: 30, 28
- Pentose and glucuronate interconversions: 29, 46
- Folate metabolism: 29, 32
- Ubiquinone and other terpenoid-quinone biosynthesis: 28, 19
- Starch and sucrose metabolism: 27, 32
- Citric acid cycle: 26, 39
- Fructose and mannose metabolism: 26, 50
- Glycine, serine, alanine, and threonine metabolism: 23, 37
- Flavonoid, isoflavonoid, and polyphenol metabolism: 23, 21
- Pyrimidine synthesis: 23, 22
- Glyoxylate and dicarboxylate metabolism: 21, 41
- Lysine metabolism: 21, 24
- Fatty acid oxidation: 21, 21
- Vitamin B12 metabolism: 21, 14
- Terpenoid backbone biosynthesis: 20, 17
- Biotin metabolism: 19, 12
- NAD metabolism: 19, 26
- Propanoate metabolism: 18, 34
- Tryptophan metabolism: 18, 28
- Peptide metabolism: 18, 10
- Purine catabolism: 17, 25
- Aminosugar metabolism: 17, 30
- Pyrimidine catabolism: 16, 20
- Vitamin B2 metabolism: 16, 18
- Histidine metabolism: 16, 18
- Miscellaneous: 15, 28
- Thiamine metabolism: 15, 21
- Galactose metabolism: 15, 21
- Vitamin B6 metabolism: 14, 20
- CoA synthesis: 13, 11
- Sulfur metabolism: 13, 21
- Purine synthesis: 13, 15
- Glutathione metabolism: 12, 24
- Glutamate metabolism: 12, 27
- Alanine and aspartate metabolism: 12, 16
- Inositol phosphate metabolism: 11, 9
- Tyrosine metabolism: 10, 17
- Butanoate metabolism: 10, 10
- Sphingolipid metabolism: 10, 7
- Urea cycle: 9, 19
- Heme synthesis: 9, 11
- Beta-alanine metabolism: 8, 18
- Ascorbate and aldarate metabolism: 7, 10
- Nitrogen metabolism: 7, 6
- Bile acid metabolism: 6, 2
- Plant polysaccharide degradation: 6, 5
- Nucleotide sugar metabolism: 6, 12
- N-glycan degradation: 6, 7
- Others: 6, 8
- Vitamin A metabolism: 6, 10
- Methane metabolism: 5, 7
- Cholesterol metabolism: 5, 5
- O-glycan degradation: 5, 3
- Unassigned: 5, 8
- Aminobenzoate degradation: 4, 6
- Nucleotide salvage pathway: 4, 6
- Phenylpropanoid biosynthesis: 4, 2
- Squalene and cholesterol synthesis: 4, 6
- Geraniol degradation: 4, 9
- Fluorobenzoate degradation: 3, 1
- Benzoate degradation: 3, 2
- Tetrahydrobiopterin metabolism: 3, 2
- Primary amine metabolism: 3, 4
- Fatty acid biosynthesis: 3, 2
- Taurine and hypotaurine metabolism: 3, 7
- ROS detoxification: 3, 9
- Zeatin biosynthesis: 2, 2
- Toluene degradation: 2, 3
- Atrazine degradation: 2, 2
- Oxidative phosphorylation: 2, 3
- Steroid metabolism: 2, 4
- Biosynthesis of siderophore group nonribosomal peptides: 2, 2
- Diterpenoid biosynthesis: 2, 1
- tRNA Charging: 2, 3
- Bile acid synthesis: 2, 8
- Histone phosphorylation: 2, 5
- Limonene and pinene degradation: 2, 3
- Naphthalene degradation: 2, 3
- CoA catabolism: 2, 3
- Carbon fixation pathways in prokaryotes: 1, 4
- Glycine, serine and threonine metabolism: 1, 1
- Ether lipid metabolism: 1, 1
- Transport, extracellular: 1, 0
- C5-branched dibasic acid metabolism: 1, 2
- Nicotine degradation: 1, 1
- Heparan sulfate degradation: 1, 1
- Glycosphingolipid metabolism: 1, 2
- Arachidonic acid metabolism: 1, 2
- D-Arginine and D-ornithine metabolism: 1, 2
- Cyanoamino acid metabolism: 1, 3
- Lipoate metabolism: 1, 2
- Carbon fixation in photosynthetic organisms: 1, 1
- Isoquinoline alkaloid biosynthesis: 1, 1
- Selenoamino acid metabolism: 1, 2